One subsystem of model_Bpertussis_diamond_auto (BioSystemsUM/merlinv4_paper), a genome-scale metabolic model of an organism or community that the file does not name: 751 reactions and 510 genes (part 2 of 4).

reaction | equation | compartment | EC | gene rule | PMID
ATP + UDP-N-acetylmuramoyl-L-alanyl-D-glutamate + meso-2,6-Diaminoheptanedioate <=> ADP + Orthophosphate + UDP-N-acetylmuramoyl-L-alanyl-gamma-D-glutamyl-meso-2,6-diaminopimelate | meso-2,6-Diaminoheptanedioate + ATP + UDP-N-acetylmuramoyl-L-alanyl-D-glutamate <=> ADP + UDP-N-acetylmuramoyl-L-alanyl-gamma-D-glutamyl-meso-2,6-diaminopimelate + Orthophosphate | inside | 6.3.2.13 | BP3027 | -
D-Glutamine + H2O <=> D-Glutamate + Ammonia | H2O + D-Glutamine <=> Ammonia + D-Glutamate | inside | 3.5.1.2, 3.5.1.35, 3.5.1.38 | BP3771 | -
D-Alanine + 2-Oxoglutarate <=> Pyruvate + D-Glutamate | D-Alanine + 2-Oxoglutarate <=> D-Glutamate + Pyruvate | inside | 2.6.1.21 | BP0769 or BP0103 | -
3-Fumarylpyruvate + H2O <=> Fumarate + Pyruvate | H2O + 3-Fumarylpyruvate <=> Fumarate + Pyruvate | inside | 3.7.1.20, 3.7.1.5 | BP2532 | -
ATP + Pyruvate + HCO3- <=> ADP + Orthophosphate + Oxaloacetate | ATP + Pyruvate + HCO3- <=> ADP + Orthophosphate + Oxaloacetate | inside | 6.4.1.1 | (BP2996 and BP0884) or (BP0884 and BP0889) or (BP0884 and BP0449) | -
D-Aspartate + (4R)-4-Hydroxy-2-oxoglutarate <=> Oxaloacetate + L-erythro-4-Hydroxyglutamate | D-Aspartate + (4R)-4-Hydroxy-2-oxoglutarate <=> L-erythro-4-Hydroxyglutamate + Oxaloacetate | inside | 2.6.1.21 | BP0769 or BP0103 | -
Oxaloacetate + L-Arogenate <=> L-Aspartate + Prephenate | L-Arogenate + Oxaloacetate <=> L-Aspartate + Prephenate | inside | 2.6.1.57, 2.6.1.78 | BP1795 or BP2858 | -
ATP + L-Aspartate + Ammonia <=> AMP + Diphosphate + L-Asparagine | L-Aspartate + Ammonia + ATP <=> Diphosphate + L-Asparagine + AMP | inside | 6.3.1.1, 6.3.5.4 | BP3146 | -
L-Aspartate <=> beta-Alanine + CO2 | L-Aspartate <=> beta-Alanine + CO2 | inside | 4.1.1.15, 4.1.1.11 | BP1816 | -
3-Aminopropanal + NAD+ + H2O <=> beta-Alanine + NADH + H+ | H2O + 3-Aminopropanal + NAD+ <=> H+ + beta-Alanine + NADH | inside | 1.2.1.19, 1.2.1.5, 1.2.1.3 | BP2303 or BP2157 or BP0465 | -
L-Alanine + 3-Oxopropanoate <=> Pyruvate + beta-Alanine | L-Alanine + 3-Oxopropanoate <=> beta-Alanine + Pyruvate | inside | 2.6.1.18 | BP3157 | -
L-Cystine + H2O <=> Pyruvate + Ammonia + Thiocysteine | H2O + L-Cystine <=> Thiocysteine + Ammonia + Pyruvate | inside | 4.4.1.13, 4.4.1.35, 4.4.1.1 | BP3528 or BP0815 | -
Parapyruvate <=> 2 Pyruvate | Parapyruvate <=> 2 Pyruvate | inside | 4.1.3.17 | BP1186 | -
Chorismate + Ammonia <=> Anthranilate + Pyruvate + H2O | Ammonia + Chorismate <=> H2O + Anthranilate + Pyruvate | inside | 4.1.3.27 | BP3241 or BP3264 | -
L-Alanine + (S)-Methylmalonate semialdehyde <=> Pyruvate + L-3-Aminoisobutanoate | L-Alanine + (S)-Methylmalonate semialdehyde <=> Pyruvate + L-3-Aminoisobutanoate | inside | 2.6.1.18 | BP3157 | -
Anthranilate + Oxygen + NADH + H+ <=> Catechol + Ammonia + CO2 + NAD+ | Oxygen + H+ + Anthranilate + NADH <=> Ammonia + NAD+ + Catechol + CO2 | inside | 1.14.12.1 | BP0584 | -
Salicylate + Oxygen + NADH + H+ <=> Catechol + CO2 + NAD+ + H2O | Oxygen + H+ + NADH + Salicylate <=> H2O + NAD+ + Catechol + CO2 | inside | 1.14.13.1 | BP1954 | -
Anthranilate + Oxygen + NADPH + H+ <=> Catechol + Ammonia + CO2 + NADP+ | Oxygen + H+ + Anthranilate + NADPH <=> Ammonia + NADP+ + Catechol + CO2 | inside | 1.14.12.1 | BP0584 | -
N-(5-Phospho-D-ribosyl)anthranilate + Diphosphate <=> Anthranilate + 5-Phospho-alpha-D-ribose 1-diphosphate | Diphosphate + N-(5-Phospho-D-ribosyl)anthranilate <=> Anthranilate + 5-Phospho-alpha-D-ribose 1-diphosphate | inside | 2.4.2.18 | BP3262 | -
Formylanthranilate + H2O <=> Formate + Anthranilate | H2O + Formylanthranilate <=> Anthranilate + Formate | inside | 3.5.1.9 | BP0300 or BP1234 | -
Formate + NAD+ <=> H+ + CO2 + NADH | NAD+ + Formate <=> H+ + NADH + CO2 | inside | 1.17.1.9 | BP1513 or BP1472 | -
Aminoimidazole ribotide + S-Adenosyl-L-methionine <=> 4-Amino-2-methyl-5-(phosphooxymethyl)pyrimidine + 5'-Deoxyadenosine + L-Methionine + Formate + CO | S-Adenosyl-L-methionine + Aminoimidazole ribotide <=> L-Methionine + Formate + 4-Amino-2-methyl-5-(phosphooxymethyl)pyrimidine + 5'-Deoxyadenosine + CO | inside | 4.1.99.17 | BP0206 | -
D-Ribulose 5-phosphate <=> L-3,4-Dihydroxybutan-2-one 4-phosphate + Formate | D-Ribulose 5-phosphate <=> Formate + L-3,4-Dihydroxybutan-2-one 4-phosphate | inside | 4.1.99.12 | BP0471 or BP3484 | -
5-Hydroxy-N-formylkynurenine + H2O <=> 5-Hydroxykynurenine + Formate | H2O + 5-Hydroxy-N-formylkynurenine <=> Formate + 5-Hydroxykynurenine | inside | 3.5.1.9 | BP0300 or BP1234 | -
Formamidopyrimidine nucleoside triphosphate + H2O <=> 2,5-Diaminopyrimidine nucleoside triphosphate + Formate | H2O + Formamidopyrimidine nucleoside triphosphate <=> 2,5-Diaminopyrimidine nucleoside triphosphate + Formate | inside | 3.5.4.16 | BP2797 | -
L-Formylkynurenine + H2O <=> Formate + L-Kynurenine | H2O + L-Formylkynurenine <=> Formate + L-Kynurenine | inside | 3.5.1.9 | BP1234 or BP0300 | -
S-Formylglutathione + H2O <=> Formate + Glutathione | H2O + S-Formylglutathione <=> Formate + Glutathione | inside | 3.1.2.12 | BP3750 | -
(R)-S-Lactoylglutathione <=> Glutathione + Methylglyoxal | (R)-S-Lactoylglutathione <=> Methylglyoxal + Glutathione | inside | 4.4.1.5 | BP0038 | -
Glutathione + Formaldehyde <=> S-(Hydroxymethyl)glutathione | Formaldehyde + Glutathione <=> S-(Hydroxymethyl)glutathione | inside | 4.4.1.22 | - | -
S-(Hydroxymethyl)glutathione + NAD+ <=> S-Formylglutathione + NADH + H+ | NAD+ + S-(Hydroxymethyl)glutathione <=> H+ + S-Formylglutathione + NADH | inside | 1.1.1.284 | BP3751 | -
Glutathione + H2O <=> Cys-Gly + L-Glutamate | H2O + Glutathione <=> L-Glutamate + Cys-Gly | inside | 3.4.19.13 | BP0252 | -
L-Glutamine + D-Fructose 6-phosphate <=> L-Glutamate + D-Glucosamine 6-phosphate | D-Fructose 6-phosphate + L-Glutamine <=> L-Glutamate + D-Glucosamine 6-phosphate | inside | 2.6.1.16 | BP0666 | -
(S)-2-Aminobutanoate + 2-Oxoglutarate <=> 2-Oxobutanoate + L-Glutamate | 2-Oxoglutarate + (S)-2-Aminobutanoate <=> L-Glutamate + 2-Oxobutanoate | inside | 2.6.1.42 | BP3398 | -
dTDP-4-amino-4,6-dideoxy-D-glucose + 2-Oxoglutarate <=> dTDP-4-oxo-6-deoxy-D-glucose + L-Glutamate | dTDP-4-amino-4,6-dideoxy-D-glucose + 2-Oxoglutarate <=> L-Glutamate + dTDP-4-oxo-6-deoxy-D-glucose | inside | 2.6.1.33 | BP0091 | -
ATP + Xanthosine 5'-phosphate + L-Glutamine + H2O <=> AMP + Diphosphate + GMP + L-Glutamate | H2O + Xanthosine 5'-phosphate + ATP + L-Glutamine <=> Diphosphate + L-Glutamate + AMP + GMP | inside | 6.3.5.2 | BP2624 | -
L-Isoleucine + 2-Oxoglutarate <=> (S)-3-Methyl-2-oxopentanoic acid + L-Glutamate | L-Isoleucine + 2-Oxoglutarate <=> L-Glutamate + (S)-3-Methyl-2-oxopentanoic acid | inside | 2.6.1.42 | BP3398 | -
ATP + L-Glutamate + Ammonia <=> ADP + Orthophosphate + L-Glutamine | L-Glutamate + Ammonia + ATP <=> ADP + Orthophosphate + L-Glutamine | inside | 6.3.1.2 | BP1596 | -
L-erythro-4-Hydroxyglutamate + 2-Oxoglutarate <=> (4R)-4-Hydroxy-2-oxoglutarate + L-Glutamate | L-erythro-4-Hydroxyglutamate + 2-Oxoglutarate <=> L-Glutamate + (4R)-4-Hydroxy-2-oxoglutarate | inside | 2.6.1.23, 2.6.1.1 | BP1795 or BP1185 or BP2858 | -
(R)-2,3-Dihydroxy-3-methylpentanoate <=> (S)-3-Methyl-2-oxopentanoic acid + H2O | (R)-2,3-Dihydroxy-3-methylpentanoate <=> H2O + (S)-3-Methyl-2-oxopentanoic acid | inside | 4.2.1.9 | BP0289 or BP3043 | -
ATP + Xanthosine 5'-phosphate + Ammonia <=> AMP + Diphosphate + GMP | Xanthosine 5'-phosphate + Ammonia + ATP <=> Diphosphate + AMP + GMP | inside | 6.3.5.2 | BP2624 | -
GMP + H2O <=> Guanosine + Orthophosphate | H2O + GMP <=> Guanosine + Orthophosphate | inside | 3.1.3.5 | BP1719 | -
Guanosine + Orthophosphate <=> Guanine + alpha-D-Ribose 1-phosphate | Guanosine + Orthophosphate <=> Guanine + alpha-D-Ribose 1-phosphate | inside | 2.4.2.1, 2.4.2.15 | BP1148 | -
Deoxyguanosine + Orthophosphate <=> Guanine + 2-Deoxy-D-ribose 1-phosphate | Orthophosphate + Deoxyguanosine <=> Guanine + 2-Deoxy-D-ribose 1-phosphate | inside | 2.4.2.1, 2.4.2.4 | BP1148 | -
GMP + Diphosphate <=> Guanine + 5-Phospho-alpha-D-ribose 1-diphosphate | Diphosphate + GMP <=> Guanine + 5-Phospho-alpha-D-ribose 1-diphosphate | inside | 2.4.2.7, 2.4.2.8, 2.4.2.22 | BP0264 | -
AMP + Diphosphate <=> Adenine + 5-Phospho-alpha-D-ribose 1-diphosphate | Diphosphate + AMP <=> Adenine + 5-Phospho-alpha-D-ribose 1-diphosphate | inside | 2.4.2.7, 2.4.2.8 | BP0264 | -
Orotidine 5'-phosphate + Diphosphate <=> Orotate + 5-Phospho-alpha-D-ribose 1-diphosphate | Diphosphate + Orotidine 5'-phosphate <=> Orotate + 5-Phospho-alpha-D-ribose 1-diphosphate | inside | 2.4.2.10 | BP0370 | -
Nicotinate D-ribonucleotide + Diphosphate + CO2 <=> Quinolinate + 5-Phospho-alpha-D-ribose 1-diphosphate | Diphosphate + Nicotinate D-ribonucleotide + CO2 <=> Quinolinate + 5-Phospho-alpha-D-ribose 1-diphosphate | inside | 2.4.2.19 | BP3725 | -
1-(5-Phospho-D-ribosyl)-ATP + Diphosphate <=> ATP + 5-Phospho-alpha-D-ribose 1-diphosphate | Diphosphate + 1-(5-Phospho-D-ribosyl)-ATP <=> ATP + 5-Phospho-alpha-D-ribose 1-diphosphate | inside | 2.4.2.17 | BP3767 | -
ATP + D-Ribose 5-phosphate <=> AMP + 5-Phospho-alpha-D-ribose 1-diphosphate | ATP + D-Ribose 5-phosphate <=> AMP + 5-Phospho-alpha-D-ribose 1-diphosphate | inside | 2.7.6.1 | BP3125 | -
UMP + Diphosphate <=> Uracil + 5-Phospho-alpha-D-ribose 1-diphosphate | Diphosphate + UMP <=> Uracil + 5-Phospho-alpha-D-ribose 1-diphosphate | inside | 2.4.2.9 | BP1052 | -
Deoxyuridine + Orthophosphate <=> Uracil + 2-Deoxy-D-ribose 1-phosphate | Deoxyuridine + Orthophosphate <=> Uracil + 2-Deoxy-D-ribose 1-phosphate | inside | 2.4.2.1, 2.4.2.2, 2.4.2.3, 2.4.2.4 | BP1148 | -
Deoxyadenosine + Orthophosphate <=> Adenine + 2-Deoxy-D-ribose 1-phosphate | Deoxyadenosine + Orthophosphate <=> Adenine + 2-Deoxy-D-ribose 1-phosphate | inside | 2.4.2.1 | BP1148 | -
AMP + H2O <=> Adenine + D-Ribose 5-phosphate | H2O + AMP <=> Adenine + D-Ribose 5-phosphate | inside | 3.2.2.4 | BP1583 | -
D-Ribose 5-phosphate <=> D-Ribulose 5-phosphate | D-Ribose 5-phosphate <=> D-Ribulose 5-phosphate | inside | 5.3.1.6 | BP2339 | -
D-Ribulose 5-phosphate <=> D-Xylulose 5-phosphate | D-Ribulose 5-phosphate <=> D-Xylulose 5-phosphate | inside | 5.1.3.1 | BP3266 | -
beta-D-Fructose 6-phosphate + D-Glyceraldehyde 3-phosphate <=> D-Erythrose 4-phosphate + D-Xylulose 5-phosphate | beta-D-Fructose 6-phosphate + D-Glyceraldehyde 3-phosphate <=> D-Xylulose 5-phosphate + D-Erythrose 4-phosphate | inside | 2.2.1.1 | BP0999 | -
Sedoheptulose 7-phosphate + D-Glyceraldehyde 3-phosphate <=> D-Ribose 5-phosphate + D-Xylulose 5-phosphate | Sedoheptulose 7-phosphate + D-Glyceraldehyde 3-phosphate <=> D-Xylulose 5-phosphate + D-Ribose 5-phosphate | inside | 2.2.1.1 | BP0999 | -
D-Fructose 6-phosphate + D-Glyceraldehyde 3-phosphate <=> D-Erythrose 4-phosphate + D-Xylulose 5-phosphate | D-Fructose 6-phosphate + D-Glyceraldehyde 3-phosphate <=> D-Xylulose 5-phosphate + D-Erythrose 4-phosphate | inside | 2.2.1.1 | BP0999 | -
Sedoheptulose 7-phosphate + D-Glyceraldehyde 3-phosphate <=> D-Erythrose 4-phosphate + beta-D-Fructose 6-phosphate | Sedoheptulose 7-phosphate + D-Glyceraldehyde 3-phosphate <=> beta-D-Fructose 6-phosphate + D-Erythrose 4-phosphate | inside | 2.2.1.2 | BP1451 | -
beta-D-Glucose 6-phosphate <=> beta-D-Fructose 6-phosphate | beta-D-Glucose 6-phosphate <=> beta-D-Fructose 6-phosphate | inside | 5.3.1.9 | BP1971 or BP3142 | -
beta-D-Fructose 1,6-bisphosphate + H2O <=> beta-D-Fructose 6-phosphate + Orthophosphate | H2O + beta-D-Fructose 1,6-bisphosphate <=> beta-D-Fructose 6-phosphate + Orthophosphate | inside | 3.1.3.11 | BP0868 | -
alpha-D-Glucose 6-phosphate <=> beta-D-Fructose 6-phosphate | alpha-D-Glucose 6-phosphate <=> beta-D-Fructose 6-phosphate | inside | 5.3.1.9 | BP3142 | -
D-Arabinose 5-phosphate <=> D-Ribulose 5-phosphate | D-Arabinose 5-phosphate <=> D-Ribulose 5-phosphate | inside | 5.3.1.13 | BP0701 | -
5'-Methylthioadenosine + Orthophosphate <=> Adenine + S-Methyl-5-thio-D-ribose 1-phosphate | 5'-Methylthioadenosine + Orthophosphate <=> Adenine + S-Methyl-5-thio-D-ribose 1-phosphate | inside | 2.4.2.28 | BP1148 | -
Adenosine + Orthophosphate <=> Adenine + alpha-D-Ribose 1-phosphate | Adenosine + Orthophosphate <=> Adenine + alpha-D-Ribose 1-phosphate | inside | 2.4.2.1 | BP1148 | -
Nicotinamide-beta-riboside + Orthophosphate <=> Nicotinamide + alpha-D-Ribose 1-phosphate | Nicotinamide-beta-riboside + Orthophosphate <=> Nicotinamide + alpha-D-Ribose 1-phosphate | inside | 2.4.2.1 | BP1148 | -
NAD+ + Protein N6-acetyl-L-lysine + H2O <=> Nicotinamide + Protein lysine + O-Acetyl-ADP-ribose + H+ | H2O + Protein N6-acetyl-L-lysine + NAD+ <=> O-Acetyl-ADP-ribose + H+ + Nicotinamide + Protein lysine | inside | 2.3.1.286 | BP1974 | -
NAD+ + Histone N6-acetyl-L-lysine + H2O <=> Nicotinamide + Histone-L-lysine + O-Acetyl-ADP-ribose + H+ | H2O + Histone N6-acetyl-L-lysine + NAD+ <=> O-Acetyl-ADP-ribose + H+ + Nicotinamide + Histone-L-lysine | inside | 2.3.1.286 | BP1974 | -
Nicotinate D-ribonucleoside + Orthophosphate <=> Nicotinate + alpha-D-Ribose 1-phosphate + H+ | Nicotinate D-ribonucleoside + Orthophosphate <=> Nicotinate + H+ + alpha-D-Ribose 1-phosphate | inside | 2.4.2.1 | BP1148 | -
Nicotinate D-ribonucleotide + Diphosphate + ADP + Orthophosphate <=> Nicotinate + 5-Phospho-alpha-D-ribose 1-diphosphate + ATP + H2O + H+ | Diphosphate + ADP + Orthophosphate + Nicotinate D-ribonucleotide <=> H2O + Nicotinate + H+ + ATP + 5-Phospho-alpha-D-ribose 1-diphosphate | inside | 6.3.4.21 | BP3583 | -
1-(5'-Phosphoribosyl)-5-amino-4-imidazolecarboxamide + Diphosphate <=> 5-Amino-4-imidazolecarboxyamide + 5-Phospho-alpha-D-ribose 1-diphosphate | 1-(5'-Phosphoribosyl)-5-amino-4-imidazolecarboxamide + Diphosphate <=> 5-Phospho-alpha-D-ribose 1-diphosphate + 5-Amino-4-imidazolecarboxyamide | inside | 2.4.2.7 | BP0264 | -
Nicotinate + H2O + 2 Ferricytochrome <=> 6-Hydroxynicotinate + 2 Ferrocytochrome + 2 H+ | H2O + Nicotinate + 2 Ferricytochrome <=> 2 H+ + 6-Hydroxynicotinate + 2 Ferrocytochrome | inside | 1.17.2.1 | BP2126 | -
Xanthosine + Orthophosphate <=> Xanthine + alpha-D-Ribose 1-phosphate | Xanthosine + Orthophosphate <=> Xanthine + alpha-D-Ribose 1-phosphate | inside | 2.4.2.1 | BP1148 | -
Inosine + Orthophosphate <=> Hypoxanthine + alpha-D-Ribose 1-phosphate | Inosine + Orthophosphate <=> alpha-D-Ribose 1-phosphate + Hypoxanthine | inside | 2.4.2.1, 2.4.2.15 | BP1148 | -
Deoxyinosine + Orthophosphate <=> Hypoxanthine + 2-Deoxy-D-ribose 1-phosphate | Deoxyinosine + Orthophosphate <=> 2-Deoxy-D-ribose 1-phosphate + Hypoxanthine | inside | 2.4.2.1, 2.4.2.4 | BP1148 | -
ATP + GMP <=> ADP + GDP | ATP + GMP <=> ADP + GDP | inside | 2.7.4.8 | BP1578 | -
dTDP-4-oxo-6-deoxy-D-glucose <=> dTDP-4-dehydro-beta-L-rhamnose | dTDP-4-oxo-6-deoxy-D-glucose <=> dTDP-4-dehydro-beta-L-rhamnose | inside | 5.1.3.13 | BP0107 | -
dTDP-L-rhamnose + NADP+ <=> dTDP-4-dehydro-beta-L-rhamnose + NADPH + H+ | NADP+ + dTDP-L-rhamnose <=> H+ + NADPH + dTDP-4-dehydro-beta-L-rhamnose | inside | 1.1.1.133 | BP0108 | -
dTDP-glucose <=> dTDP-4-oxo-6-deoxy-D-glucose + H2O | dTDP-glucose <=> H2O + dTDP-4-oxo-6-deoxy-D-glucose | inside | 4.2.1.46 | BP0109 | -
2-Oxobutanoate + CO2 + NADH + H+ <=> D-erythro-3-Methylmalate + NAD+ | 2-Oxobutanoate + H+ + NADH + CO2 <=> D-erythro-3-Methylmalate + NAD+ | inside | 1.1.1.85 | BP2291 or BP1483 | -
L-Methionine + H2O <=> Methanethiol + Ammonia + 2-Oxobutanoate | H2O + L-Methionine <=> 2-Oxobutanoate + Ammonia + Methanethiol | inside | 4.4.1.11 | BP0112 | -
2-Oxobutanoate + Thiamin diphosphate <=> 2-(alpha-Hydroxypropyl)thiamine diphosphate + CO2 | 2-Oxobutanoate + Thiamin diphosphate <=> 2-(alpha-Hydroxypropyl)thiamine diphosphate + CO2 | inside | 1.2.4.4 | BP0628 | -
L-Homocysteine + H2O <=> Hydrogen sulfide + Ammonia + 2-Oxobutanoate | H2O + L-Homocysteine <=> 2-Oxobutanoate + Ammonia + Hydrogen sulfide | inside | 4.4.1.2 | BP0112 | -
L-Threonine <=> 2-Oxobutanoate + Ammonia | L-Threonine <=> 2-Oxobutanoate + Ammonia | inside | 4.3.1.19 | BP0798 or BP0139 | -
L-Selenomethionine + H2O <=> Methaneselenol + Ammonia + 2-Oxobutanoate | H2O + L-Selenomethionine <=> 2-Oxobutanoate + Ammonia + Methaneselenol | inside | 4.4.1.11, 4.4.1.1 | BP0112 | -
Hydrogen sulfide + 6 Oxidized ferredoxin + 3 H2O <=> Sulfite + 6 Reduced ferredoxin + 6 H+ | 6 Oxidized ferredoxin + 3 H2O + Hydrogen sulfide <=> 6 H+ + Sulfite + 6 Reduced ferredoxin | inside | 1.8.7.1 | BP3432 | -
Hydrogen sulfide + 3 NADP+ + 3 H2O <=> Sulfite + 3 NADPH + 3 H+ | 3 H2O + Hydrogen sulfide + 3 NADP+ <=> 3 H+ + Sulfite + 3 NADPH | inside | 1.8.1.2 | BP1209 | -
Thiosulfate + Cyanide ion <=> Sulfite + Thiocyanate | Thiosulfate + Cyanide ion <=> Sulfite + Thiocyanate | inside | 2.8.1.1 | BP2280 | -
1-Hydroxy-2-methyl-2-butenyl 4-diphosphate + 2 Reduced ferredoxin + 2 H+ <=> Isopentenyl diphosphate + 2 Oxidized ferredoxin + H2O | 2 H+ + 2 Reduced ferredoxin + 1-Hydroxy-2-methyl-2-butenyl 4-diphosphate <=> 2 Oxidized ferredoxin + H2O + Isopentenyl diphosphate | inside | 1.17.7.4 | BP1237 | -
Geranyl diphosphate + Isopentenyl diphosphate <=> Diphosphate + trans,trans-Farnesyl diphosphate | Isopentenyl diphosphate + Geranyl diphosphate <=> Diphosphate + trans,trans-Farnesyl diphosphate | inside | 2.5.1.10 | BP2799 | -
Heme + H2O + trans,trans-Farnesyl diphosphate <=> Heme O + Diphosphate | H2O + Heme + trans,trans-Farnesyl diphosphate <=> Diphosphate + Heme O | inside | 2.5.1.141 | BP3735 | -
[Glycine cleavage system H]-N6-octanoyl-L-lysine + [Fe-S] cluster scaffold protein carrying a [4Fe-4S]2+ cluster + 2 S-Adenosyl-L-methionine + 2 Reduced [2Fe-2S] ferredoxin + 8 H+ <=> Dihydrolipoylprotein + [Fe-S] cluster scaffold protein + 2 Hydrogen sulfide + 4 Fe2+ + 2 L-Methionine + 2 5'-Deoxyadenosine + 2 Oxidized [2Fe-2S] ferredoxin | 2 Reduced [2Fe-2S] ferredoxin + 8 H+ + 2 S-Adenosyl-L-methionine + [Glycine cleavage system H]-N6-octanoyl-L-lysine + [Fe-S] cluster scaffold protein carrying a [4Fe-4S]2+ cluster <=> [Fe-S] cluster scaffold protein + 2 L-Methionine + 2 Hydrogen sulfide + Dihydrolipoylprotein + 4 Fe2+ + 2 Oxidized [2Fe-2S] ferredoxin + 2 5'-Deoxyadenosine | inside | 2.8.1.8 | BP0106 | -
5-Methyltetrahydrofolate + L-Homocysteine <=> Tetrahydrofolate + L-Methionine | 5-Methyltetrahydrofolate + L-Homocysteine <=> L-Methionine + Tetrahydrofolate | inside | 2.1.1.13 | BP3594 | -
Orthophosphate + Diphosphate + S-Adenosyl-L-methionine <=> ATP + L-Methionine + H2O | Diphosphate + S-Adenosyl-L-methionine + Orthophosphate <=> H2O + L-Methionine + ATP | inside | 2.5.1.6 | BP3071 | -
5-Methyltetrahydropteroyltri-L-glutamate + L-Homocysteine <=> Tetrahydropteroyltri-L-glutamate + L-Methionine | L-Homocysteine + 5-Methyltetrahydropteroyltri-L-glutamate <=> L-Methionine + Tetrahydropteroyltri-L-glutamate | inside | 2.1.1.14 | BP2543 | -
[Lipoyl-carrier protein E2]-N6-octanoyl-L-lysine + [Fe-S] cluster scaffold protein carrying a [4Fe-4S]2+ cluster + 2 S-Adenosyl-L-methionine + 2 Reduced [2Fe-2S] ferredoxin + 8 H+ <=> Enzyme N6-(dihydrolipoyl)lysine + [Fe-S] cluster scaffold protein + 2 Hydrogen sulfide + 4 Fe2+ + 2 L-Methionine + 2 5'-Deoxyadenosine + 2 Oxidized [2Fe-2S] ferredoxin | 2 Reduced [2Fe-2S] ferredoxin + 8 H+ + 2 S-Adenosyl-L-methionine + [Lipoyl-carrier protein E2]-N6-octanoyl-L-lysine + [Fe-S] cluster scaffold protein carrying a [4Fe-4S]2+ cluster <=> [Fe-S] cluster scaffold protein + Enzyme N6-(dihydrolipoyl)lysine + 2 L-Methionine + 2 Hydrogen sulfide + 4 Fe2+ + 2 Oxidized [2Fe-2S] ferredoxin + 2 5'-Deoxyadenosine | inside | 2.8.1.8 | BP0106 | -
O-Phospho-L-serine + Hydrogen sulfide <=> L-Cysteine + Orthophosphate | Hydrogen sulfide + O-Phospho-L-serine <=> L-Cysteine + Orthophosphate | inside | 2.5.1.65, 2.5.1.47 | BP0958 | -
[Enzyme]-cysteine + L-Cysteine <=> [Enzyme]-S-sulfanylcysteine + L-Alanine | L-Cysteine + [Enzyme]-cysteine <=> L-Alanine + [Enzyme]-S-sulfanylcysteine | inside | 2.8.1.7 | BP1799 | -
3-Hydroxy-L-kynurenine + H2O <=> 3-Hydroxyanthranilate + L-Alanine | H2O + 3-Hydroxy-L-kynurenine <=> L-Alanine + 3-Hydroxyanthranilate | inside | 3.7.1.3 | BP0553 | -
ATP + UDP-N-acetylmuramate + L-Alanine <=> ADP + Orthophosphate + UDP-N-acetylmuramoyl-L-alanine | ATP + L-Alanine + UDP-N-acetylmuramate <=> UDP-N-acetylmuramoyl-L-alanine + ADP + Orthophosphate | inside | 6.3.2.8 | BP3022 | -
L-Alanine <=> D-Alanine | L-Alanine <=> D-Alanine | inside | 5.1.1.1 | BP1221 or BP2228 | -
ATP + 2 D-Alanine <=> ADP + Orthophosphate + D-Alanyl-D-alanine | 2 D-Alanine + ATP <=> D-Alanyl-D-alanine + ADP + Orthophosphate | inside | 6.3.2.4 | BP3021 | -
6-Carboxyhexanoyl-CoA + L-Alanine <=> 8-Amino-7-oxononanoate + CoA + CO2 | 6-Carboxyhexanoyl-CoA + L-Alanine <=> 8-Amino-7-oxononanoate + CO2 + CoA | inside | 2.3.1.47 | BP2164 | -
L-Kynurenine + H2O <=> Anthranilate + L-Alanine | H2O + L-Kynurenine <=> Anthranilate + L-Alanine | inside | 3.7.1.3 | BP0553 | -
L-Formylkynurenine + H2O <=> Formylanthranilate + L-Alanine | H2O + L-Formylkynurenine <=> Formylanthranilate + L-Alanine | inside | 3.7.1.3 | BP0553 | -
2 3-Hydroxyanthranilate + 4 Oxygen <=> Cinnavalininate + 2 Superoxide + 2 Hydrogen peroxide + 2 H+ | 4 Oxygen + 2 3-Hydroxyanthranilate <=> 2 H+ + 2 Superoxide + Cinnavalininate + 2 Hydrogen peroxide | inside | 1.11.1.21, 1.11.1.6 | BP3852 | -
Cys-Gly + H2O <=> L-Cysteine + Glycine | H2O + Cys-Gly <=> Glycine + L-Cysteine | inside | 3.4.11.2, 3.4.11.1, 3.4.11.23 | BP2421 or BP0869 | -
Glycine + Tetrahydrofolate + NAD+ <=> 5,10-Methylenetetrahydrofolate + Ammonia + CO2 + NADH + H+ | Glycine + NAD+ + Tetrahydrofolate <=> H+ + Ammonia + NADH + CO2 + 5,10-Methylenetetrahydrofolate | inside | 1.4.4.2, 2.1.2.10, 1.8.1.4 | BP0995 or BP1729 or BP1126 or BP0618 or BP0197 or BP0195 or BP2120 | -
5,10-Methylenetetrahydrofolate + Glycine + H2O <=> Tetrahydrofolate + L-Serine | Glycine + H2O + 5,10-Methylenetetrahydrofolate <=> L-Serine + Tetrahydrofolate | inside | 2.1.2.1 | BP2952 | -
L-Serine + Indole <=> L-Tryptophan + H2O | Indole + L-Serine <=> H2O + L-Tryptophan | inside | 4.2.1.122, 4.2.1.20 | BP3589 or BP3590 | -
L-Tryptophan + Oxygen <=> L-Formylkynurenine | Oxygen + L-Tryptophan <=> L-Formylkynurenine | inside | 1.13.11.52, 1.13.11.11 | BP1233 | -
L-Serine + Indoleglycerol phosphate <=> L-Tryptophan + D-Glyceraldehyde 3-phosphate + H2O | Indoleglycerol phosphate + L-Serine <=> H2O + L-Tryptophan + D-Glyceraldehyde 3-phosphate | inside | 4.2.1.20 | (BP3590 and BP3589) or BP3589 | -
Indoleglycerol phosphate <=> Indole + D-Glyceraldehyde 3-phosphate | Indoleglycerol phosphate <=> Indole + D-Glyceraldehyde 3-phosphate | inside | 4.1.2.8, 4.2.1.20 | BP3590 or BP3589 | -
D-Glyceraldehyde 3-phosphate <=> Glycerone phosphate | D-Glyceraldehyde 3-phosphate <=> Glycerone phosphate | inside | 5.3.1.1 | BP0801 | -
D-Tagatose 1,6-bisphosphate <=> Glycerone phosphate + D-Glyceraldehyde 3-phosphate | D-Tagatose 1,6-bisphosphate <=> Glycerone phosphate + D-Glyceraldehyde 3-phosphate | inside | 4.1.2.40 | BP1519 | -
D-Glyceraldehyde 3-phosphate + Orthophosphate + NAD+ <=> 3-Phospho-D-glyceroyl phosphate + NADH + H+ | NAD+ + Orthophosphate + D-Glyceraldehyde 3-phosphate <=> H+ + NADH + 3-Phospho-D-glyceroyl phosphate | inside | 1.2.1.59, 1.2.1.12 | BP1000 | -
ATP + 3-Phospho-D-glycerate <=> ADP + 3-Phospho-D-glyceroyl phosphate | ATP + 3-Phospho-D-glycerate <=> ADP + 3-Phospho-D-glyceroyl phosphate | inside | 2.7.2.3 | BP1001 | -
CDP-diacylglycerol + L-Serine <=> CMP + Phosphatidylserine | L-Serine + CDP-diacylglycerol <=> CMP + Phosphatidylserine | inside | 2.7.8.8 | BP0792 | -
Phosphatidylserine <=> Phosphatidylethanolamine + CO2 | Phosphatidylserine <=> Phosphatidylethanolamine + CO2 | inside | 4.1.1.65 | BP1294 | -
O-Phospho-L-serine + H2O <=> L-Serine + Orthophosphate | H2O + O-Phospho-L-serine <=> L-Serine + Orthophosphate | inside | 3.1.3.3 | BP0863 or BP1455 | -
L-Serine + 5,6,7,8-Tetrahydromethanopterin <=> 5,10-Methylenetetrahydromethanopterin + Glycine + H2O | 5,6,7,8-Tetrahydromethanopterin + L-Serine <=> 5,10-Methylenetetrahydromethanopterin + Glycine + H2O | inside | 2.1.2.1 | BP2952 | -
L-Threonine <=> Glycine + Acetaldehyde | L-Threonine <=> Glycine + Acetaldehyde | inside | 4.1.2.48, 4.1.2.5 | BP2407 | -
Glycine + Lipoylprotein <=> [Protein]-S8-aminomethyldihydrolipoyllysine + CO2 | Glycine + Lipoylprotein <=> [Protein]-S8-aminomethyldihydrolipoyllysine + CO2 | inside | 1.4.4.2 | BP0197 | -
[Protein]-S8-aminomethyldihydrolipoyllysine + Tetrahydrofolate <=> Dihydrolipoylprotein + 5,10-Methylenetetrahydrofolate + Ammonia | [Protein]-S8-aminomethyldihydrolipoyllysine + Tetrahydrofolate <=> Ammonia + Dihydrolipoylprotein + 5,10-Methylenetetrahydrofolate | inside | 2.1.2.10 | BP0195 | -
5-Methyltetrahydrofolate + NAD+ <=> 5,10-Methylenetetrahydrofolate + NADH + H+ | NAD+ + 5-Methyltetrahydrofolate <=> H+ + NADH + 5,10-Methylenetetrahydrofolate | inside | 1.5.1.20 | BP3066 | -
5-Methyltetrahydrofolate + NADP+ <=> 5,10-Methylenetetrahydrofolate + NADPH + H+ | NADP+ + 5-Methyltetrahydrofolate <=> H+ + NADPH + 5,10-Methylenetetrahydrofolate | inside | 1.5.1.20 | BP3066 | -
5,10-Methylenetetrahydrofolate + 3-Methyl-2-oxobutanoic acid + H2O <=> Tetrahydrofolate + 2-Dehydropantoate | H2O + 3-Methyl-2-oxobutanoic acid + 5,10-Methylenetetrahydrofolate <=> 2-Dehydropantoate + Tetrahydrofolate | inside | 2.1.2.11 | BP2850 | -
L-Allothreonine <=> Glycine + Acetaldehyde | L-Allothreonine <=> Glycine + Acetaldehyde | inside | 4.1.2.49, 4.1.2.48 | BP2407 | -
Sarcosine + H2O + Oxygen <=> Glycine + Formaldehyde + Hydrogen peroxide | H2O + Oxygen + Sarcosine <=> Glycine + Formaldehyde + Hydrogen peroxide | inside | 1.5.3.1 | BP2518 or BP2516 | -
ATP + 5-Phosphoribosylamine + Glycine <=> ADP + Orthophosphate + 5'-Phosphoribosylglycinamide | Glycine + ATP + 5-Phosphoribosylamine <=> 5'-Phosphoribosylglycinamide + ADP + Orthophosphate | inside | 6.3.4.13 | BP2309 | -
Ethanol + Ubiquinone <=> Acetaldehyde + Ubiquinol | Ubiquinone + Ethanol <=> Acetaldehyde + Ubiquinol | inside | 1.1.5.5 | BP0692 | -
Phosphonoacetaldehyde + H2O <=> Acetaldehyde + Orthophosphate | H2O + Phosphonoacetaldehyde <=> Acetaldehyde + Orthophosphate | inside | 3.11.1.1 | BP2275 | -
Acetaldehyde + NAD+ + H2O <=> Acetate + NADH + H+ | H2O + Acetaldehyde + NAD+ <=> H+ + Acetate + NADH | inside | 1.2.1.5, 1.2.1.3 | BP2157 or BP0465 or BP0360 or BP0207 or BP2303 | -
7-O-Acetylsalutaridinol <=> Thebaine + Acetate | 7-O-Acetylsalutaridinol <=> Acetate + Thebaine | inside | 4.2.99.24 | - | -
L-Serine <=> Dehydroalanine + H2O | L-Serine <=> H2O + Dehydroalanine | inside | 4.3.1.17 | BP1258 or BP0798 | -
L-Cysteine + 2-Oxoglutarate <=> Mercaptopyruvate + Glutamate | L-Cysteine + 2-Oxoglutarate <=> Mercaptopyruvate + Glutamate | inside | 2.6.1.1 | BP2858 or BP1185 or BP1795 | -
Protoporphyrin + Fe2+ <=> Heme + 2 H+ | Protoporphyrin + Fe2+ <=> Heme + 2 H+ | inside | 4.99.1.1 | BP2503 | -
Selenohomocysteine + 5-Methyltetrahydropteroyltri-L-glutamate <=> L-Selenomethionine + Tetrahydropteroyltri-L-glutamate | Selenohomocysteine + 5-Methyltetrahydropteroyltri-L-glutamate <=> L-Selenomethionine + Tetrahydropteroyltri-L-glutamate | inside | 2.1.1.13, 2.1.1.14 | BP2543 or BP3594 | -
ATP + L-Selenomethionine + tRNA(Met) <=> AMP + Diphosphate + Selenomethionyl-tRNA(Met) | L-Selenomethionine + ATP + tRNA(Met) <=> Diphosphate + AMP + Selenomethionyl-tRNA(Met) | inside | 6.1.1.10 | BP0180 | -
alpha-D-Glucosamine 1-phosphate <=> D-Glucosamine 6-phosphate | alpha-D-Glucosamine 1-phosphate <=> D-Glucosamine 6-phosphate | inside | 5.4.2.10 | BP1075 | -
(R)-Lactaldehyde + NAD+ <=> Methylglyoxal + NADH + H+ | (R)-Lactaldehyde + NAD+ <=> H+ + Methylglyoxal + NADH | inside | 1.1.1.78, 1.1.1.79 | BP2304 or BP0283 | -
2,5-Diaminopyrimidine nucleoside triphosphate <=> 2,5-Diamino-6-(5'-triphosphoryl-3',4'-trihydroxy-2'-oxopentyl)-amino-4-oxopyrimidine | 2,5-Diaminopyrimidine nucleoside triphosphate <=> 2,5-Diamino-6-(5'-triphosphoryl-3',4'-trihydroxy-2'-oxopentyl)-amino-4-oxopyrimidine | inside | 3.5.4.16 | BP2797 | -
7,8-Dihydroneopterin 3'-triphosphate + H2O <=> 2,5-Diamino-6-(5'-triphosphoryl-3',4'-trihydroxy-2'-oxopentyl)-amino-4-oxopyrimidine | H2O + 7,8-Dihydroneopterin 3'-triphosphate <=> 2,5-Diamino-6-(5'-triphosphoryl-3',4'-trihydroxy-2'-oxopentyl)-amino-4-oxopyrimidine | inside | 3.5.4.16 | BP2797 | -
5-Amino-6-(1-D-ribitylamino)uracil + L-3,4-Dihydroxybutan-2-one 4-phosphate <=> 6,7-Dimethyl-8-(D-ribityl)lumazine + 2 H2O + Orthophosphate | 5-Amino-6-(1-D-ribitylamino)uracil + L-3,4-Dihydroxybutan-2-one 4-phosphate <=> 2 H2O + 6,7-Dimethyl-8-(D-ribityl)lumazine + Orthophosphate | inside | 2.5.1.78 | BP3485 | -
2 6,7-Dimethyl-8-(D-ribityl)lumazine <=> Riboflavin + 5-Amino-6-(1-D-ribitylamino)uracil | 2 6,7-Dimethyl-8-(D-ribityl)lumazine <=> Riboflavin + 5-Amino-6-(1-D-ribitylamino)uracil | inside | 2.5.1.9 | BP2874 | -
ATP + 4-Amino-2-methyl-5-(phosphooxymethyl)pyrimidine <=> ADP + 4-Amino-5-hydroxymethyl-2-methylpyrimidine diphosphate | ATP + 4-Amino-2-methyl-5-(phosphooxymethyl)pyrimidine <=> ADP + 4-Amino-5-hydroxymethyl-2-methylpyrimidine diphosphate | inside | 2.7.4.7 | BP3598 | -
4-Amino-5-hydroxymethyl-2-methylpyrimidine diphosphate + 2-(2-Carboxy-4-methylthiazol-5-yl)ethyl phosphate <=> Thiamin monophosphate + Diphosphate + CO2 | 4-Amino-5-hydroxymethyl-2-methylpyrimidine diphosphate + 2-(2-Carboxy-4-methylthiazol-5-yl)ethyl phosphate <=> Diphosphate + Thiamin monophosphate + CO2 | inside | 2.5.1.3 | BP0316 | -
ATP + Thiamin monophosphate <=> ADP + Thiamin diphosphate | Thiamin monophosphate + ATP <=> Thiamin diphosphate + ADP | inside | 2.7.4.16 | BP3487 | -
Thiamin diphosphate + ADP <=> Thiamin triphosphate + AMP | Thiamin diphosphate + ADP <=> Thiamin triphosphate + AMP | inside | 2.7.4.3 | BP2769 | -
4-Methyl-2-oxopentanoate + Thiamin diphosphate <=> 3-Methyl-1-hydroxybutyl-ThPP + CO2 | Thiamin diphosphate + 4-Methyl-2-oxopentanoate <=> 3-Methyl-1-hydroxybutyl-ThPP + CO2 | inside | 1.2.4.4 | BP0628 | -
4-Amino-5-hydroxymethyl-2-methylpyrimidine diphosphate + 4-Methyl-5-(2-phosphooxyethyl)thiazole <=> Diphosphate + Thiamin monophosphate | 4-Methyl-5-(2-phosphooxyethyl)thiazole + 4-Amino-5-hydroxymethyl-2-methylpyrimidine diphosphate <=> Diphosphate + Thiamin monophosphate | inside | 2.5.1.3 | BP0316 | -
ATP + 4-Amino-5-hydroxymethyl-2-methylpyrimidine <=> ADP + 4-Amino-2-methyl-5-(phosphooxymethyl)pyrimidine | 4-Amino-5-hydroxymethyl-2-methylpyrimidine + ATP <=> ADP + 4-Amino-2-methyl-5-(phosphooxymethyl)pyrimidine | inside | 2.7.1.49 | BP3598 | -
ATP + (R)-Pantoate + beta-Alanine <=> AMP + Diphosphate + Pantothenate | ATP + (R)-Pantoate + beta-Alanine <=> Diphosphate + AMP + Pantothenate | inside | 6.3.2.1 | BP3821 | -
ATP + Pantothenate <=> ADP + D-4'-Phosphopantothenate | Pantothenate + ATP <=> ADP + D-4'-Phosphopantothenate | inside | 2.7.1.33 | BP0097 | -
Carbamoyl phosphate + L-Aspartate <=> Orthophosphate + N-Carbamoyl-L-aspartate | L-Aspartate + Carbamoyl phosphate <=> N-Carbamoyl-L-aspartate + Orthophosphate | inside | 2.1.3.2 | BP0321 or BP2562 | -
(S)-Dihydroorotate + H2O <=> N-Carbamoyl-L-aspartate | (S)-Dihydroorotate + H2O <=> N-Carbamoyl-L-aspartate | inside | 3.5.2.3 | BP3035 | -
ATP + L-Aspartate <=> ADP + 4-Phospho-L-aspartate | L-Aspartate + ATP <=> ADP + 4-Phospho-L-aspartate | inside | 2.7.2.4 | BP1913 | -
L-Aspartate 4-semialdehyde + Orthophosphate + NADP+ <=> 4-Phospho-L-aspartate + NADPH + H+ | NADP+ + L-Aspartate 4-semialdehyde + Orthophosphate <=> H+ + 4-Phospho-L-aspartate + NADPH | inside | 1.2.1.11 | BP1484 | -
L-Aspartate <=> D-Aspartate | L-Aspartate <=> D-Aspartate | inside | 5.1.1.13 | BP0053 | -
ATP + L-Citrulline + L-Aspartate <=> AMP + Diphosphate + N-(L-Arginino)succinate | L-Aspartate + ATP + L-Citrulline <=> Diphosphate + AMP + N-(L-Arginino)succinate | inside | 6.3.4.5 | BP3537 | -
N-(L-Arginino)succinate <=> Fumarate + L-Arginine | N-(L-Arginino)succinate <=> L-Arginine + Fumarate | inside | 4.3.2.1 | BP2702 | -
L-Arginine <=> Agmatine + CO2 | L-Arginine <=> Agmatine + CO2 | inside | 4.1.1.19 | BP0190 | -
Agmatine + H2O <=> Putrescine + Urea | H2O + Agmatine <=> Urea + Putrescine | inside | 3.5.3.11 | BP1531 | -
(S)-Ureidoglycolate <=> Glyoxylate + Urea | (S)-Ureidoglycolate <=> Urea + Glyoxylate | inside | 4.3.2.3 | BP1670 | -
Glycolate + NADP+ <=> Glyoxylate + NADPH + H+ | Glycolate + NADP+ <=> H+ + Glyoxylate + NADPH | inside | 1.1.1.79 | BP0283 or BP2304 | -
Urea + H2O <=> CO2 + 2 Ammonia | Urea + H2O <=> 2 Ammonia + CO2 | inside | 3.5.1.5 | BP3169 or BP3171 or BP3168 | -
L-Arginine + H2O <=> L-Ornithine + Urea | L-Arginine + H2O <=> Urea + L-Ornithine | inside | 3.5.3.1 | BP0538 | -
Carbamoyl phosphate + L-Ornithine <=> Orthophosphate + L-Citrulline | Carbamoyl phosphate + L-Ornithine <=> L-Citrulline + Orthophosphate | inside | 2.1.3.3 | BP3538 | -
Putrescine + L-Aspartate 4-semialdehyde + NADPH + H+ <=> Carboxyspermidine + H2O + NADP+ | Putrescine + H+ + L-Aspartate 4-semialdehyde + NADPH <=> Carboxyspermidine + H2O + NADP+ | inside | 1.5.1.43 | BP0732 | -
Carboxyspermidine <=> Spermidine + CO2 | Carboxyspermidine <=> Spermidine + CO2 | inside | 4.1.1.96 | BP0731 | -
S-Adenosylmethioninamine + Putrescine <=> 5'-Methylthioadenosine + Spermidine | Putrescine + S-Adenosylmethioninamine <=> 5'-Methylthioadenosine + Spermidine | inside | 2.5.1.16 | BP2060 | -
5'-Methylthioadenosine + H2O <=> 5'-S-Methyl-5'-thioinosine + Ammonia | H2O + 5'-Methylthioadenosine <=> Ammonia + 5'-S-Methyl-5'-thioinosine | inside | 3.5.4.31 | BP3669 | -
Acetoacetate + Fumarate <=> 4-Fumarylacetoacetate + H2O | Acetoacetate + Fumarate <=> H2O + 4-Fumarylacetoacetate | inside | 3.7.1.2 | BP3135 | -
Maleic acid <=> Fumarate | Maleic acid <=> Fumarate | inside | 5.2.1.1 | BP0579 or BP1955 | -
(S)-Malate <=> Fumarate + H2O | (S)-Malate <=> H2O + Fumarate | inside | 4.2.1.2 | BP0248 | -
N6-(1,2-Dicarboxyethyl)-AMP <=> Fumarate + AMP | N6-(1,2-Dicarboxyethyl)-AMP <=> AMP + Fumarate | inside | 4.3.2.2 | BP2890 | -
1-(5'-Phosphoribosyl)-5-amino-4-(N-succinocarboxamide)-imidazole <=> Fumarate + 1-(5'-Phosphoribosyl)-5-amino-4-imidazolecarboxamide | 1-(5'-Phosphoribosyl)-5-amino-4-(N-succinocarboxamide)-imidazole <=> 1-(5'-Phosphoribosyl)-5-amino-4-imidazolecarboxamide + Fumarate | inside | 4.3.2.2 | BP2890 | -
L-Aspartate + NADP+ <=> Iminoaspartate + NADPH + H+ | L-Aspartate + NADP+ <=> Iminoaspartate + H+ + NADPH | inside | 1.4.1.21 | BP1922 | -
L-Aspartate + NAD+ <=> Iminoaspartate + NADH + H+ | L-Aspartate + NAD+ <=> Iminoaspartate + H+ + NADH | inside | 1.4.1.21 | BP1922 | -
ATP + 1-(5-Phospho-D-ribosyl)-5-amino-4-imidazolecarboxylate + L-Aspartate <=> ADP + Orthophosphate + 1-(5'-Phosphoribosyl)-5-amino-4-(N-succinocarboxamide)-imidazole | L-Aspartate + ATP + 1-(5-Phospho-D-ribosyl)-5-amino-4-imidazolecarboxylate <=> ADP + Orthophosphate + 1-(5'-Phosphoribosyl)-5-amino-4-(N-succinocarboxamide)-imidazole | inside | 6.3.2.6 | BP1521 | -
GTP + IMP + L-Aspartate <=> GDP + Orthophosphate + N6-(1,2-Dicarboxyethyl)-AMP | L-Aspartate + GTP + IMP <=> N6-(1,2-Dicarboxyethyl)-AMP + GDP + Orthophosphate | inside | 6.3.4.4 | BP2188 | -
Prephenate + NAD+ <=> 3-(4-Hydroxyphenyl)pyruvate + CO2 + NADH + H+ | Prephenate + NAD+ <=> H+ + NADH + 3-(4-Hydroxyphenyl)pyruvate + CO2 | inside | 1.3.1.12 | BP0947 | -
(R)-3-(4-Hydroxyphenyl)lactate + NADP+ <=> 3-(4-Hydroxyphenyl)pyruvate + NADPH + H+ | (R)-3-(4-Hydroxyphenyl)lactate + NADP+ <=> H+ + NADPH + 3-(4-Hydroxyphenyl)pyruvate | inside | 1.1.1.237 | BP3543 | -
(R)-3-(4-Hydroxyphenyl)lactate + NAD+ <=> 3-(4-Hydroxyphenyl)pyruvate + NADH + H+ | (R)-3-(4-Hydroxyphenyl)lactate + NAD+ <=> H+ + NADH + 3-(4-Hydroxyphenyl)pyruvate | inside | 1.1.1.237, 1.1.1.110 | BP3543 | -
3-(4-Hydroxyphenyl)pyruvate + Oxygen <=> Homogentisate + CO2 | Oxygen + 3-(4-Hydroxyphenyl)pyruvate <=> Homogentisate + CO2 | inside | 1.13.11.27 | BP3040 | -
Homogentisate + Oxygen <=> 4-Maleylacetoacetate | Oxygen + Homogentisate <=> 4-Maleylacetoacetate | inside | 1.13.11.5 | BP3134 | -
(S)-Malate + NAD+ <=> Oxaloacetate + NADH + H+ | NAD+ + (S)-Malate <=> H+ + NADH + Oxaloacetate | inside | 1.1.1.37, 1.1.1.299 | BP2365 | -
L-1-Pyrroline-3-hydroxy-5-carboxylate + NAD+ + 2 H2O <=> L-erythro-4-Hydroxyglutamate + NADH + H+ | 2 H2O + L-1-Pyrroline-3-hydroxy-5-carboxylate + NAD+ <=> L-erythro-4-Hydroxyglutamate + H+ + NADH | inside | 1.2.1.88 | BP0429 | -

Subsystem: Metabolic pathways